251226_iABA974_updated_ETC (AzizBenA/iABA974_SoF1_GEM): genome-scale metabolic model of an organism or community that the file does not name
File 251226_iABA974_updated_ETC.sbml in the GitHub repository AzizBenA/iABA974_SoF1_GEM.

The model has 2389 reactions, 1614 metabolites and 972 genes. Metabolites by compartment: cytosol 1096, periplasm 273, extracellular space 245.
The model file names no subsystems; reactions are grouped by the subsystem or pathway that their identifiers have in BiGG, VMH, KEGG or MetaCyc, so a group may be only a fragment of its pathway.

Subsystems (reactions, genes):
- Exchange and demand reactions: 248, 0
- Transport, Inner Membrane: 208, 134
- Alternate Carbon Metabolism: 123, 101
- Cofactor and Prosthetic Group Biosynthesis: 113, 87
- Transport: 108, 90
- Fatty Acid Metabolism: 107, 8
- Glycerophospholipid metabolism: 93, 14
- PHAs Metabolism: 86, 4
- Transport, Outer Membrane: 83, 12
- Nucleotide Salvage Pathway: 82, 53
- Transport, Outer Membrane Porin: 61, 6
- Inorganic Ion Transport and Metabolism: 57, 61
- Membrane Lipid Metabolism: 49, 33
- Cell Envelope Biosynthesis: 48, 37
- Arginine and proline metabolism: 37, 35
- Reactions with no subsystem: 31, 25
- Murein Recycling: 30, 25
- Oxidative Phosphorylation: 30, 40
- Transport, ABC system: 27, 27
- Purine and Pyrimidine Biosynthesis: 24, 27
- Valine, leucine, and isoleucine metabolism: 23, 28
- Tyrosine, Tryptophan, and Phenylalanine Metabolism: 23, 28
- Transport, extracellular: 22, 10
- Alternate Carbon and Nitrogen source, Amines and Polyamines Metabolism: 21, 17
- Glycolysis / Gluconeogenesis: 20, 29
- Cysteine Metabolism: 17, 30
- Nitrogen metabolism: 17, 19
- Transport, solvent extrusion: 17, 12
- Threonine and Lysine Metabolism: 17, 19
- Citric Acid Cycle: 15, 18
- Murein Biosynthesis: 15, 11
- Alternate Carbon and Nitrogen source, Dipeptide Metabolism: 14, 2
- Methionine Metabolism: 14, 15
- Pentose phosphate pathway: 14, 13
- Butanoate metabolism: 13, 15
- Pyruvate metabolism: 13, 22
- Glycine and Serine Metabolism: 12, 16
- ATP-driven transport: 12, 16
- Folate Metabolism: 12, 18
- 4 hydroxyphenylacetate catabolism: 11, 6
- Lipids: 11, 8
- Histidine metabolism: 11, 9
- Lipopolysaccharide Biosynthesis / Recycling: 11, 7
- Alternate Carbon and Nitrogen source, D Amino acids Metabolism: 10, 1
- Aromatic Compounds Degradation, B Ketoadipate pathway: 10, 9
- Lysine metabolism: 10, 10
- Carbohydrates and related molecules: 9, 4
- Xenobiotic tolerance: 9, 6
- Valine, leucine and isoleucine degradation: 9, 15
- Nucleotide Metabolism: 8, 5
- Amino acids and related molecules: 8, 5
- Alternate Carbon, Levulinate Metabolism: 7, 2
- Fructose and mannose metabolism: 7, 4
- Amino Acid Metabolism: 7, 4
- Fatty Acid Degradation: 7, 7
- Glyoxylate and dicarboxylate metabolism: 7, 12
- Anaplerotic Reactions: 7, 7
- Central Metabolism: 6, 7
- Aromatic Compounds Degradation, Nicotinic acid pathway: 6, 3
- Methylglyoxal Metabolism: 6, 8
- Propanoate metabolism: 6, 7
- Alanine and Aspartate Metabolism: 6, 11
- Aromatic Compound degradation: 6, 5
- Iron uptake and metabolism: 6, 6
- Starch and sucrose metabolism: 6, 2
- Cofactor and Prosthetic Group Metabolism: 6, 8
- Glutamate metabolism: 6, 11
- Metabolite Repair: 6, 1
- Nucleotides and nucleic acids: 5, 4
- Carbohydrate Metabolism: 5, 2
- Lysine biosynthesis: 5, 3
- Nucleotides: 5, 3
- Heavy Metal Tolerance: 5, 2
- Fatty acid activation: 5, 3
- Tyrosine metabolism: 5, 4
- Lipid Metabolism: 4, 2
- Selenoamino acid metabolism: 4, 3
- Purine metabolism: 4, 3
- Redox Metabolism: 4, 6
- Sulfur metabolism: 4, 6
- Secondary transporters: 4, 1
- Glyoxylate Metabolism: 4, 5
- Alternate Carbon, Ascorbate and Aldarate Metabolism: 4, 0
- Alternate Carbon and Nitrogen source, Hydroxy proline metabolism: 3, 0
- Amino acid metabolism: Valine, Leucine and Isoleucine biosynthesis: 3, 4
- Vitamins and Cofactor Biosynthesis: 3, 2
- TCA cycle: 3, 4
- Glycine, serine and threonine metabolism: 3, 6
- Stickland Reaction: 3, 2
- Tryptophan metabolism: 3, 6
- Lysine degradation: 3, 2
- Phenylalanine, tyrosine and tryptophan biosynthesis: 3, 3
- Other Amino Acid Metabolism: 3, 3
- Energy Metabolism: 3, 7
- Phosphate and sulfur: 3, 1
- Glutathione metabolism: 3, 5
- Terpenoid backbone biosynthesis: 3, 2
- Fatty acid synthesis: 3, 3
- Phenylalanine metabolism: 3, 2
- Pantothenate and CoA biosynthesis: 2, 1
- Alanine, aspartate and glutamate metabolism: 2, 2
- Benzoate degradation: 2, 3
- aminophosphonate metabolism: 2, 1
- Glycerolipid metabolism: 2, 5
- beta-Alanine metabolism: 2, 3
- ROS Detoxification: 2, 2
- Aromatic Compounds Degradation, Phenylacetyl CoA Catabolom: 2, 2
- Fatty acid biosynthesis: 2, 0
- Pyrimidine catabolism: 2, 0
- Riboflavin metabolism: 2, 3
- NAD Metabolism: 2, 3
- Membrane bioenergetics: 2, 1
- PEP-dependent transporter: 2, 1
- Vitamin B12 and protoheme metabolism: 2, 0
- Calvin cycle/Pentose phosphate pathway: 2, 2
- Polyprenyl Metabolism: 2, 2
- Channel-type facilitator: 2, 1
- Biomass and maintenance functions: 2, 1
- Thiamine metabolism: 2, 1
- Cell Wall/Membrane/Envelope Metabolism: 2, 2
- Arabinogalactan biosynthesis: 2, 0
- 1 2 Propanediol Catabolism: 1, 0
- Urea cycle and metabolism of amino groups: 1, 3
- Transport of unknown mechanism: 1, 0
- Cofactor and Prosthetic Group Biosynthesis, Thiamine Metabolism: 1, 0
- PHB byosynthesis: 1, 1
- Aminosugars metabolism: 1, 0
- Energy Production and Conversion: 1, 1
- Alternate Carbon, Butanediol Metabolism: 1, 2
- Vitamins & Cofactor Biosynthesis: 1, 0
- Coenzymes and prosthetic groups: 1, 1
- Purine metabolism (De novo): 1, 1
- Cofactor and Prosthetic Group Biosynthesis, Pantothenate and CoA Biosynthesis: 1, 1
- Pentose and glucuronate interconversions: 1, 1
- Alternate Carbon and Nitrogen source, Nucleotide Metabolism: 1, 0
- Cellulose Metabolism: 1, 1
- Carbon metabolism: 1, 3
- Sulfite metabolism: 1, 1
- Alternate Carbon and Nitrogen source, Ectoine Metabolism: 1, 1
- Pyrimidine metabolism: 1, 0
- Folate biosynthesis: 1, 1
- Methane metabolism: 1, 5
- Photosynthesis: 1, 1
- Glycolysis: 1, 1
- Galactose metabolism: 1, 0
- One carbon pool by folate: 1, 2
- Membrane Metabolism: 1, 0
- Amino acid metabolism: Alanine, Aspartate and Glutamate metabolism: 1, 1
- Phenylacetyl-CoA pathway: 1, 2
- Cholesterol metabolism: 1, 1
- Aromatic Compounds Degradation, Toluene Pathway: 1, 0
- Inorganic polyphosphates metabolism: 1, 1
- Fatty acid elongation: 1, 4
- L-alpha-aminoadipic acid (L-AAA) biosynthesis: 1, 0
- Inositol phosphate metabolism: 1, 1
- Inositol Metabolism: 1, 1
- Nicotinate and nicotinamide metabolism: 1, 1
- Other: 1, 0
- Aromatic Acid Breakdown: 1, 2
- Gluconeogenesis: 1, 1
- Translation: 1, 1
- Vitamin B6 metabolism: 1, 1
- Pyridoxine Metabolism: 1, 1
- Raffinose Metabolism: 1, 0
- Oxidoreduction of electron transfer metabolites: 1, 1
- Aminosugar metabolism: 1, 0
- UREA CYCLE: 1, 4
- Amino sugar and nucleotide sugar metabolism: 1, 0
- Biosynthesis of unsaturated fatty acids: 1, 0
- Fatty acid oxidation: 1, 0

Biomass reaction Biomass reaction: 0.000223 10-Formyltetrahydrofolate [cytosol] + 0.816872 L-Alanine [cytosol] + 0.000223 S-Adenosyl-L-methionine [cytosol] + 0.255798 L-Arginine [cytosol] + 0.252959 L-Asparagine [cytosol] + 0.252959 L-Aspartate [cytosol] + 40 ATP [cytosol] + 0.004952 Calcium [cytosol] + 0.004952 Chloride [cytosol] + 0.000168 Coenzyme A [cytosol] + 2.4e-05 Co2+ [cytosol] + 0.0107373 CTP [cytosol] + 0.006744 Copper [cytosol] + 0.0374722 L-Cysteine [cytosol] + 0.014833 DATP [cytosol] + 0.0154993 DCTP [cytosol] + 0.0240055 DGTP [cytosol] + 0.0133675 DTTP [cytosol] + 0.000223 Flavin adenine dinucleotide oxidized [cytosol] + 0.006388 Fe2+ [cytosol] + 0.007428 Iron (Fe3+) [cytosol] + 0.275321 L-Glutamine [cytosol] + 0.275321 L-Glutamate [cytosol] + 0.637966 Glycine [cytosol] + 0.0165902 GTP [cytosol] + 40 H2O [cytosol] + 0.093522 L-Histidine [cytosol] + 0.245064 L-Isoleucine [cytosol] + 0.18569 Potassium [cytosol] + 0.019456 KDO(2)-lipid IV(A) [periplasm] + 0.480939 L-Leucine [cytosol] + 0.257602 L-Lysine [cytosol] + 0.142675 L-Methionine [cytosol] + 0.008253 Magnesium [cytosol] + 0.000223 5,10-Methylenetetrahydrofolate [cytosol] + 0.000658 Manganese [cytosol] + 0.000223 Menaquinol 8 [cytosol] + 0.013894 Two disacharide linked murein units, pentapeptide crosslinked tetrapeptide (A2pm->D-ala) (middle of chain) [periplasm] + 0.001787 Nicotinamide adenine dinucleotide [cytosol] + 0.000112 Nicotinamide adenine dinucleotide phosphate [cytosol] + 0.017868 Phosphatidylethanolamine (dihexadecanoyl, n-C16:0) [cytosol] + 0.044164 Phosphatidylethanolamine (dihexadecanoyl, n-C16:0) [periplasm] + 0.054154 Phosphatidylethanolamine (dihexadec-9enoyl, n-C16:1) [cytosol] + 0.02106 Phosphatidylethanolamine (dihexadec-9enoyl, n-C16:1) [periplasm] + 0.228463 L-Phenylalanine [cytosol] + 0.000223 Protoheme [cytosol] + 0.289116 L-Proline [cytosol] + 0.000223 Pyridoxal 5'-phosphate [cytosol] + 0.000223 Riboflavin [cytosol] + 0.298559 L-Serine [cytosol] + 0.000223 Siroheme [cytosol] + 0.004126 Sulfate [cytosol] + 0.000223 5,6,7,8-Tetrahydrofolate [cytosol] + 0.000223 Thiamine diphosphate [cytosol] + 0.330852 L-Threonine [cytosol] + 0.0809768 L-Tryptophan [cytosol] + 0.159326 L-Tyrosine [cytosol] + 0.0067754 UTP [cytosol] + 0.410868 L-Valine [cytosol] + 0.000324 Zinc [cytosol] + 0.000605 Two disacharide linked murein units, tripeptide crosslinked tetrapeptide (A2pm->D-ala) (middle of chain) [periplasm] + 0.000279 Acetyl-CoA [cytosol] + 0.001345 Two linked disacharide tetrapeptide and tripeptide murein units (uncrosslinked, middle of chain) [periplasm] + 0.000223 5-Methyltetrahydrofolate [cytosol] + 0.012379 Ammonium [cytosol] + 0.000223 Chorismate [cytosol] + 0.000223 Heme O C49H56FeN4O5 [cytosol] + 0.005381 Two linked disacharide tetrapeptide murein units (uncrosslinked, middle of chain) [periplasm] + 0.000223 2-Demethylmenaquinol 8 [cytosol] + 3.1e-05 Malonyl CoA [cytosol] + 0.005448 Two disacharide linked murein units, tetrapeptide corsslinked tetrapeptide (A2pm->D-ala) (middle of chain) [periplasm] + 0.03327 Putrescine [cytosol] + 0.000335 Nicotinamide adenine dinucleotide phosphate - reduced [cytosol] + 7e-06 Molybdate [cytosol] + 4.5e-05 Nicotinamide adenine dinucleotide - reduced [cytosol] + 0.000673 Three disacharide linked murein units (tetrapeptide crosslinked tetrapeptide (A2pm->D-ala) & tetrapeptide corsslinked tetrapeptide (A2pm->D-ala)) (middle of chain) [periplasm] + 9.8e-05 Succinyl-CoA [cytosol] + 0.117367 D-Glucose [cytosol] + 5.42885e-05 Reduced riboflavin [cytosol] + 0.000502314 Nicotinate [cytosol] + 8.60938e-05 (R)-Pantothenate [cytosol] + 0.00229 Cardiolipin (tetrahexadec-9-enoyl, n-C16:1) [periplasm] + 0.010599 Phosphatidylglycerol (dihexadecanoyl, n-C16:0) [periplasm] + 0.002944 Cardiolipin (tetrahexadecanoyl, n-C16:0) [periplasm] + 0.00118 Cardiolipin (tetraoctadec-11-enoyl, n-C18:1) [periplasm] + 0.017704 Phosphatidylethanolamine (dioctadec-11-enoyl, n-C18:1) [periplasm] + 0.008244 Phosphatidylglycerol (dihexadec-9-enoyl, n-C16:1) [periplasm] + 0.000594247 Tetradecanoate (n-C14:0) [cytosol] + 0.0499346 Hexadecanoic acid [cytosol] + 0.00703328 Hexadecenoic acid [cytosol] + 0.131979 Octadecenoic acid [cytosol] + 0.00717397 Octadecanoic acid [cytosol] + 0.644556 D-Fructose [cytosol] + 0.005772 D-Galactose [cytosol] + 0.00577227 D-Xylose [cytosol] + 0.00481012 D-Mannose [cytosol] + 0.0300158 L-Arabinose [cytosol] + 1.31543e-05 Thiamin [cytosol] + 0.00590295 Linoleic acid (all cis C18:2) n-6 [cytosol] + 0.000364192 Gamma-linolenic acid [cytosol] => 40 ADP [cytosol] + 40 H+ [cytosol] + 40 Phosphate [cytosol] + 0.110381 Diphosphate [cytosol]